Propanoate metabolism in Lactobacillus iners AB 1
Subsystem of AGORA2 Lactobacillus iners AB 1, a genome-scale metabolic model of Lactobacillus iners AB 1, version 2.01. It holds 6 reactions and 13 genes.
Reactions are grouped by the subsystem they have in other AGORA2 strains.

- 2-Hydroxybutyrate + Nicotinamide adenine dinucleotide ⇌ 2-Oxobutanoate + proton + Nicotinamide adenine dinucleotide - reduced in the cytoplasm. 2-Hydroxybutyrate:NAD+ Oxidoreductase (EC 1.1.1.27), encoded by LINAB1_RS0100970 or WP_006729510.1 or WP_006729607.1 or LINAB1_RS0100475.
- Acetoacetate + ATP + Coenzyme A → Acetoacetyl-CoA + AMP + Diphosphate in the cytoplasm. Acetoacetyl Coenzyme A:Acetate Coa-Transferase (EC 6.2.1.16), encoded by LINAB1_RS0101760 and unknown gene.
- Malonyl-CoA + Pyruvate ⇌ Acetyl-CoA + Oxaloacetate in the cytoplasm. Malonyl CoA pyruvate carboxytransferase, encoded by WP_006728879.1 or LINAB1_RS0102995.
- (S)-methylmalonyl-CoA(5-) + Pyruvate ⇌ Oxaloacetate + Propanoyl-CoA in the cytoplasm. S 2 Methyl 3 oxopropanoyl CoA pyruvate carboxyltransferase, encoded by LINAB1_RS0102995 or WP_006728879.1.
- hydrogenphosphate + Propanoyl-CoA → Coenzyme A + Propanoyl phosphate in the cytoplasm. Phosphate acetyltransferase (EC 2.3.1.8), encoded by WP_006729018.1 or LINAB1_RS0106240.
- ADP + Propanoyl phosphate ⇌ ATP + Propionate in the cytoplasm. Propionate kinase (EC 2.7.2.1), encoded by WP_006729051.1 or WP_006729007.1 or LINAB1_RS0106295 or LINAB1_RS0106050.

Genes: LINAB1_RS0100970, WP_006729510.1, WP_006729607.1, LINAB1_RS0100475, LINAB1_RS0101760, WP_006728879.1, LINAB1_RS0102995, WP_006729051.1, WP_006729007.1, LINAB1_RS0106295, LINAB1_RS0106050, WP_006729018.1, LINAB1_RS0106240